iPiccel954 (pnnl/p_celeri_GEM): Fatty acid metabolism (part 3 of 7)
Organism: an organism or community that the file does not name
1700 reactions and 59 genes.

reaction | equation | compartment | EC | gene rule | PMID
CLPN1619Z1839Z12Z15Z1619Z1839Z12Z15ZHYDROLASE | clpn1619Z1839Z12Z15Z1619Z1839Z12Z15Z + H2O => pa1619Z1839Z12Z15Z + pg1619Z1839Z12Z15Z | chloroplast | - | - | -
PGPS1619Z1839Z12Z15ZH | cdp12dgr1619Z1839Z12Z15Z + Glycerol 3-phosphate => CMP + pgp1619Z1839Z12Z15Z | chloroplast | - | - | -
PGPP1619Z1839Z12Z15ZH | H2O + pgp1619Z1839Z12Z15Z => pg1619Z1839Z12Z15Z + Phosphate | chloroplast | - | - | -
AGPAT2201839Z12Z15Z[h] | 1docosg3p + alpha-Linolenoyl-CoA => CoA + pa2201839Z12Z15Z | chloroplast | - | - | -
CDPDAGS2201839Z12Z15Z | CTP + pa2201839Z12Z15Z => cdp12dgr2201839Z12Z15Z + Diphosphate | chloroplast | - | - | -
CDIPT2201839Z12Z15Zh | cdp12dgr2201839Z12Z15Z + myo-Inositol => CMP + pail2201839Z12Z15Z | chloroplast | - | - | -
AC1839Z12Z15Z_TrH | alpha-Linolenic acid, C18:3, n-3 [cytosol] <=> alpha-Linolenic acid, C18:3, n-3 [chloroplast] | several | - | - | -
DESATAC1846Z9Z12Z15Z[h] | 2 Reduced ferredoxin + 2 H+ + alpha-Linolenic acid, C18:3, n-3 + O2 => ac1846Z9Z12Z15Z + 2 Oxidized ferredoxin + 2 H2O | chloroplast | - | - | -
AC1846Z9Z12Z15Z_OXIDATION | ac1846Z9Z12Z15Z + ATP + CoA => acoa1846Z9Z12Z15Z + AMP + Diphosphate | chloroplast | - | - | -
1OCTADECETETRA(6Z9Z12Z15Z)G3P_ACYLTRANSFERASE1 | acoa1846Z9Z12Z15Z + Glycerol 3-phosphate => 1octadecetetra(6Z9Z12Z15Z)g3p + CoA | chloroplast | - | - | -
12DGR1846Z9Z12Z15Z1123Z6ZG3P_ACYLTRANSFERASE1 | 1octadecetetra(6Z9Z12Z15Z)g3p + acoa1123Z6Z => 12dgr1846Z9Z12Z15Z1123Z6Zg3p + CoA | chloroplast | - | - | -
12DGR1846Z9Z12Z15Z1123Z6Z_PHOSPHATIDATEPHOSPHATASE1 | 12dgr1846Z9Z12Z15Z1123Z6Zg3p + H2O => 12dgr1846Z9Z12Z15Z1123Z6Z + Phosphate | chloroplast | - | - | -
TG1846Z9Z12Z15Z1123Z6Z240 | 12dgr1846Z9Z12Z15Z1123Z6Z + ttccoa => CoA + Triacylglycerol (18:4(6Z,9Z,12Z,15Z)/11:2(3Z6Z)/24:0) | chloroplast | - | - | -
ACOA1846Z9Z12Z15Z_TrC | acoa1846Z9Z12Z15Z [chloroplast] <=> acoa1846Z9Z12Z15Z [cytosol] | several | - | - | -
1OCTADECETETRA(6Z9Z12Z15Z)G3P_ACYLTRANSFERASE | acoa1846Z9Z12Z15Z + Glycerol 3-phosphate => 1octadecetetra(6Z9Z12Z15Z)g3p + CoA | cytosol | - | - | -
12DGR1846Z9Z12Z15Z1819ZG3P_ACYLTRANSFERASE | 1octadecetetra(6Z9Z12Z15Z)g3p + acoa1819Z => 12dgr1846Z9Z12Z15Z1819Zg3p + CoA | cytosol | - | - | -
12DGR1846Z9Z12Z15Z1819ZG3P_PHOSPHATIDATEPHOSPHATASE | 12dgr1846Z9Z12Z15Z1819Zg3p + H2O => 12dgr1846Z9Z12Z15Z1819Z + Phosphate | cytosol | - | - | -
PCHOL1846Z9Z12Z15Z1819Z_SYN | 12dgr1846Z9Z12Z15Z1819Z + cdpchol => CMP + pchol1846Z9Z12Z15Z1819Z | cytosol | - | - | -
AC1846Z9Z12Z15Z_TrH | ac1846Z9Z12Z15Z [cytosol] <=> ac1846Z9Z12Z15Z [chloroplast] | several | - | - | -
DESATAC1839Z12Z15Z[c] | ac1826Z9Z + 2 Reduced ferredoxin + 2 H+ + O2 => 2 Oxidized ferredoxin + 2 H2O + alpha-Linolenic acid, C18:3, n-3 | cytosol | - | - | -
DESATAC1846Z9Z12Z15Z[c] | 2 Reduced ferredoxin + 2 H+ + alpha-Linolenic acid, C18:3, n-3 + O2 => ac1846Z9Z12Z15Z + 2 Oxidized ferredoxin + 2 H2O | cytosol | - | - | -
PCHOL1601826Z9Z_SYN | 12dgr1601826Z9Z + cdpchol => CMP + pchol1601826Z9Z | cytosol | - | - | -
12DGR1826Z9Z1826Z9ZG3P_ACYLTRANSFERASE | 1octadecedi(6Z9Z)g3p + acoa1826Z9Z => 12dgr1826Z9Z1826Z9Zg3p + CoA | cytosol | - | - | -
12DGR1826Z9Z1826Z9ZG3P_PHOSPHATIDATEPHOSPHATASE | 12dgr1826Z9Z1826Z9Zg3p + H2O => 12dgr1826Z9Z1826Z9Z + Phosphate | cytosol | - | - | -
PCHOL1826Z9Z1826Z9Z_SYN | 12dgr1826Z9Z1826Z9Z + cdpchol => CMP + pchol1826Z9Z1826Z9Z | cytosol | - | - | -
12DGR1829Z12Z1826Z9ZG3P_ACYLTRANSFERASE | 1octadecedi(9Z12Z)g3p + acoa1826Z9Z => 12dgr1829Z12Z1826Z9Zg3p + CoA | cytosol | - | - | -
12DGR1829Z12Z1826Z9ZG3P_PHOSPHATIDATEPHOSPHATASE | 12dgr1829Z12Z1826Z9Zg3p + H2O => 12dgr1829Z12Z1826Z9Z + Phosphate | cytosol | - | - | -
PCHOL1829Z12Z1826Z9Z_SYN | 12dgr1829Z12Z1826Z9Z + cdpchol => CMP + pchol1829Z12Z1826Z9Z | cytosol | - | - | -
1OCTADECEDI(6Z9Z)G3P_ACYLTRANSFERASE | acoa1826Z9Z + Glycerol 3-phosphate => 1octadecedi(6Z9Z)g3p + CoA | cytosol | - | - | -
AGPAT1601826Z9Z[h] | 1-hexadecanoyl-sn-glycerol 3-phosphate + acoa1826Z9Z => CoA + pa1601826Z9Z | chloroplast | - | - | -
CDPDAGS1601826Z9Z | CTP + pa1601826Z9Z => cdp12dgr1601826Z9Z + Diphosphate | chloroplast | - | - | -
CDIPT1601826Z9Zh | cdp12dgr1601826Z9Z + myo-Inositol => CMP + pail1601826Z9Z | chloroplast | - | - | -
DESATAC1829Z12Z[h] | ac1819Z + 2 Reduced ferredoxin + 2 H+ + O2 => ac1829Z12Z + 2 Oxidized ferredoxin + 2 H2O | chloroplast | - | - | -
AC1829Z12Z_OXIDATION | ac1829Z12Z + ATP + CoA => AMP + linoleic coenzyme A + Diphosphate | chloroplast | - | - | -
AC1829Z12Z_TrH | ac1829Z12Z [cytosol] <=> ac1829Z12Z [chloroplast] | several | - | - | -
FACOAL180h | ATP + CoA + octadecanoate (n-C18:0) => AMP + Diphosphate + Stearoyl-CoA (n-C18:0CoA) | chloroplast | - | - | -
1ODECG3P_ACYLTRANSFERASE1 | Glycerol 3-phosphate + Stearoyl-CoA (n-C18:0CoA) => 1-octadecanoyl-sn-glycerol 3-phosphate + CoA | chloroplast | - | - | -
12DGR1801123Z6ZG3P_ACYLTRANSFERASE1 | 1-octadecanoyl-sn-glycerol 3-phosphate + acoa1123Z6Z => 12dgr1801123Z6Zg3p + CoA | chloroplast | - | - | -
12DGR1801123Z6Z_PHOSPHATIDATEPHOSPHATASE1 | 12dgr1801123Z6Zg3p + H2O => 12dgr1801123Z6Z + Phosphate | chloroplast | - | - | -
TG1801123Z6Z150 | 12dgr1801123Z6Z + ptdcacoa => CoA + Triacylglycerol (18:0/11:2(3Z6Z)/15:0) | chloroplast | - | - | -
TG1801123Z6Z2219Z | 12dgr1801123Z6Z + acoa2219Z => CoA + Triacylglycerol (18:0/11:2(3Z6Z)/22:1(9Z)) | chloroplast | - | - | -
12DGR1801126Z9ZG3P_ACYLTRANSFERASE1 | 1-octadecanoyl-sn-glycerol 3-phosphate + acoa1126Z9Z => 12dgr1801126Z9Zg3p + CoA | chloroplast | - | - | -
12DGR1801126Z9Z_PHOSPHATIDATEPHOSPHATASE1 | 12dgr1801126Z9Zg3p + H2O => 12dgr1801126Z9Z + Phosphate | chloroplast | - | - | -
TG1801126Z9Z2219Z | 12dgr1801126Z9Z + acoa2219Z => CoA + Triacylglycerol (18:0/11:2(6Z9Z)/22:1(9Z)) | chloroplast | - | - | -
12DGR180160G3P_ACYLTRANSFERASE1 | 1-octadecanoyl-sn-glycerol 3-phosphate + Palmitoyl-CoA (n-C16:0CoA) => 12dgr180160g3p + CoA | chloroplast | - | - | -
12DGR180160_PHOSPHATIDATEPHOSPHATASE1 | 12dgr180160g3p + H2O => 12dgr180160 + Phosphate | chloroplast | - | - | -
TG180160160 | 12dgr180160 + Palmitoyl-CoA (n-C16:0CoA) => CoA + Triacylglycerol (18:0/16:0/16:0) | chloroplast | - | - | -
TG180160180 | 12dgr180160 + Stearoyl-CoA (n-C18:0CoA) => CoA + Triacylglycerol (18:0/16:0/18:0) | chloroplast | - | - | -
AGPAT1801413Z[h] | 1-octadecanoyl-sn-glycerol 3-phosphate + acoa1413Z => CoA + pa1801413Z | chloroplast | - | - | -
CDPDAGS1801413Z | CTP + pa1801413Z => cdp12dgr1801413Z + Diphosphate | chloroplast | - | - | -
CLPN1801413Z1801413Z_SYN | cdp12dgr1801413Z + pg1801413Z => clpn1801413Z1801413Z + CMP | chloroplast | - | - | -
CLPN1801413Z1801413ZHYDROLASE | clpn1801413Z1801413Z + H2O => pa1801413Z + pg1801413Z | chloroplast | - | - | -
PGPS1801413ZH | cdp12dgr1801413Z + Glycerol 3-phosphate => CMP + pgp1801413Z | chloroplast | - | - | -
PGPP1801413ZH | H2O + pgp1801413Z => pg1801413Z + Phosphate | chloroplast | - | - | -
AGPAT1801416Z[h] | 1-octadecanoyl-sn-glycerol 3-phosphate + acoa1416Z => CoA + pa1801416Z | chloroplast | - | - | -
CDPDAGS1801416Z | CTP + pa1801416Z => cdp12dgr1801416Z + Diphosphate | chloroplast | - | - | -
CLPN1801416Z1801416Z_SYN | cdp12dgr1801416Z + pg1801416Z => clpn1801416Z1801416Z + CMP | chloroplast | - | - | -
CLPN1801416Z1801416ZHYDROLASE | clpn1801416Z1801416Z + H2O => pa1801416Z + pg1801416Z | chloroplast | - | - | -
PGPS1801416ZH | cdp12dgr1801416Z + Glycerol 3-phosphate => CMP + pgp1801416Z | chloroplast | - | - | -
PGPP1801416ZH | H2O + pgp1801416Z => pg1801416Z + Phosphate | chloroplast | - | - | -
AGPAT1801419Z[h] | 1-octadecanoyl-sn-glycerol 3-phosphate + acoa1419Z => CoA + pa1801419Z | chloroplast | - | - | -
CDPDAGS1801419Z | CTP + pa1801419Z => cdp12dgr1801419Z + Diphosphate | chloroplast | - | - | -
CLPN1801419Z1801419Z_SYN | cdp12dgr1801419Z + pg1801419Z => clpn1801419Z1801419Z + CMP | chloroplast | - | - | -
CLPN1801419Z1801419ZHYDROLASE | clpn1801419Z1801419Z + H2O => pa1801419Z + pg1801419Z | chloroplast | - | - | -
PGPS1801419ZH | cdp12dgr1801419Z + Glycerol 3-phosphate => CMP + pgp1801419Z | chloroplast | - | - | -
PGPP1801419ZH | H2O + pgp1801419Z => pg1801419Z + Phosphate | chloroplast | - | - | -
AGPAT180160[h] | 1-octadecanoyl-sn-glycerol 3-phosphate + Palmitoyl-CoA (n-C16:0CoA) => CoA + pa180160 | chloroplast | - | - | -
12DGR180160 | H2O + pa180160 => 12dgr180160 + Phosphate | chloroplast | - | - | -
CDPDAGS180160 | CTP + pa180160 => cdp12dgr180160 + Diphosphate | chloroplast | - | - | -
CLPN180160180160_SYN | cdp12dgr180160 + pg180160 => clpn180160180160 + CMP | chloroplast | - | - | -
CLPN180160180160HYDROLASE | clpn180160180160 + H2O => pa180160 + pg180160 | chloroplast | - | - | -
PGPS180160H | cdp12dgr180160 + Glycerol 3-phosphate => CMP + pgp180160 | chloroplast | - | - | -
PGPP180160H | H2O + pgp180160 => pg180160 + Phosphate | chloroplast | - | - | -
AGPAT1802219Z[h] | 1-octadecanoyl-sn-glycerol 3-phosphate + acoa2219Z => CoA + pa1802219Z | chloroplast | - | - | -
CDPDAGS1802219Z | CTP + pa1802219Z => cdp12dgr1802219Z + Diphosphate | chloroplast | - | - | -
CDIPT1802219Zh | cdp12dgr1802219Z + myo-Inositol => CMP + pail1802219Z | chloroplast | - | - | -
DESAT18112Z | NADH + O2 + Stearoyl-CoA (n-C18:0CoA) => acoa18112Z + 2 H2O + NAD+ | chloroplast | - | - | -
DESAT1816Z | NADH + O2 + Stearoyl-CoA (n-C18:0CoA) => acoa1816Z + 2 H2O + NAD+ | chloroplast | - | - | -
DESAT1819Z_h | NADH + O2 + Stearoyl-CoA (n-C18:0CoA) => acoa1819Z + 2 H2O + NAD+ | chloroplast | - | - | -
FACOAL200_ACP | 4 H+ + Malonyl-[acyl-carrier protein] + Octadecanoyl-ACP (n-C18:0ACP) => acyl carrier protein + arachACP + CO2 + H2O | chloroplast | - | - | -
FA200ACPHi | arachACP + H2O => acyl carrier protein + arach | chloroplast | - | - | -
AC200_TrH | arach [cytosol] <=> arach [chloroplast] | several | - | - | -
DESATAC2016Z[h] | arach + 2 Reduced ferredoxin + 2 H+ + O2 => ac2016Z + 2 Oxidized ferredoxin + 2 H2O | chloroplast | - | - | -
DESATAC2026Z9Z[h] | ac2016Z + 2 Reduced ferredoxin + 2 H+ + O2 => ac2026Z9Z + 2 Oxidized ferredoxin + 2 H2O | chloroplast | - | - | -
DESATAC2036Z9Z12Z[h] | ac2026Z9Z + 2 Reduced ferredoxin + 2 H+ + O2 => ac2036Z9Z12Z + 2 Oxidized ferredoxin + 2 H2O | chloroplast | - | - | -
AC2036Z9Z12Z_OXIDATION | ac2036Z9Z12Z + ATP + CoA => acoa2036Z9Z12Z + AMP + Diphosphate | chloroplast | - | - | -
12DGR402036Z9Z12ZG3P_ACYLTRANSFERASE1 | 1butag3p + acoa2036Z9Z12Z => 12dgr402036Z9Z12Zg3p + CoA | chloroplast | - | - | -
12DGR402036Z9Z12Z_PHOSPHATIDATEPHOSPHATASE1 | 12dgr402036Z9Z12Zg3p + H2O => 12dgr402036Z9Z12Z + Phosphate | chloroplast | - | - | -
TG402036Z9Z12Z240 | 12dgr402036Z9Z12Z + ttccoa + 2 H+ => CoA + Triacylglycerol (4:0/20:36Z9Z12Z/24:0) | chloroplast | - | - | -
DESAT2046Z9Z12Z15Z | acoa2036Z9Z12Z + NADH + O2 => acoa2046Z9Z12Z15Z + 2 H2O + NAD+ | chloroplast | - | - | -
1EICOSATETRA(6Z9Z12Z15Z)G3P_ACYLTRANSFERASE1 | acoa2046Z9Z12Z15Z + Glycerol 3-phosphate => 1eicosatetra(6Z9Z12Z15Z)g3p + CoA | chloroplast | - | - | -
12DGR2046Z9Z12Z15Z1123Z6ZG3P_ACYLTRANSFERASE1 | 1eicosatetra(6Z9Z12Z15Z)g3p + acoa1123Z6Z => 12dgr2046Z9Z12Z15Z1123Z6Zg3p + CoA | chloroplast | - | - | -
12DGR2046Z9Z12Z15Z1123Z6Z_PHOSPHATIDATEPHOSPHATASE1 | 12dgr2046Z9Z12Z15Z1123Z6Zg3p + H2O => 12dgr2046Z9Z12Z15Z1123Z6Z + Phosphate | chloroplast | - | - | -
TG2046Z9Z12Z15Z1123Z6Z2319Z | 12dgr2046Z9Z12Z15Z1123Z6Z + acoa2319Z => CoA + Triacylglycerol (20:4(6Z9Z12Z15Z)/11:2(3Z6Z)/23:1(9Z)) | chloroplast | - | - | -
12DGR2046Z9Z12Z15Z130G3P_ACYLTRANSFERASE1 | 1eicosatetra(6Z9Z12Z15Z)g3p + tridccoa => 12dgr2046Z9Z12Z15Z130g3p + CoA | chloroplast | - | - | -
12DGR2046Z9Z12Z15Z130_PHOSPHATIDATEPHOSPHATASE1 | 12dgr2046Z9Z12Z15Z130g3p + H2O => 12dgr2046Z9Z12Z15Z130 + Phosphate | chloroplast | - | - | -
TG2046Z9Z12Z15Z1302029Z12Z | 12dgr2046Z9Z12Z15Z130 + acoa2029Z12Z + 4 H+ => CoA + Triacylglycerol (20:4(6Z9Z12Z15Z)/13:0/20:2(9Z,12Z)) | chloroplast | - | - | -
12DGR2046Z9Z12Z15Z2056Z9Z12Z15Z18ZG3P_ACYLTRANSFERASE1 | 1eicosatetra(6Z9Z12Z15Z)g3p + acoa2056Z9Z12Z15Z18Z => 12dgr2046Z9Z12Z15Z2056Z9Z12Z15Z18Zg3p + CoA | chloroplast | - | - | -
12dgr2046Z9Z12Z15Z2056Z9Z12Z15Z18Z_PHOSPHATIDATEPHOSPHATASE1 | 12dgr2046Z9Z12Z15Z2056Z9Z12Z15Z18Zg3p + H2O => 12dgr2046Z9Z12Z15Z2056Z9Z12Z15Z18Z + Phosphate | chloroplast | - | - | -
ETHAPT2046Z9Z12Z15Z2056Z9Z12Z15Z18Zh | 12dgr2046Z9Z12Z15Z2056Z9Z12Z15Z18Z + cdpea => CMP + pe2046Z9Z12Z15Z2056Z9Z12Z15Z18Z | chloroplast | - | - | -
TG1619Z1619Z2046Z9Z12Z15Z | 12dgr1619Z1619Z + acoa2046Z9Z12Z15Z => CoA + Triacylglycerol (16:1(9Z)/16:1(9Z)/20:4(6Z9Z12Z15Z)) | chloroplast | - | - | -
DESAT2053Z6Z9Z12Z15Z | acoa2046Z9Z12Z15Z + NADH + O2 => acoa2053Z6Z9Z12Z15Z + 2 H2O + NAD+ | chloroplast | - | - | -
1EICOSATETRA(3Z6Z9Z12Z15Z)G3P_ACYLTRANSFERASE1 | acoa2053Z6Z9Z12Z15Z + Glycerol 3-phosphate => 1eicosatetra(3Z6Z9Z12Z15Z)g3p + CoA | chloroplast | - | - | -
12DGR2053Z6Z9Z12Z15Z1123Z6ZG3P_ACYLTRANSFERASE1 | 1eicosatetra(3Z6Z9Z12Z15Z)g3p + acoa1123Z6Z => 12dgr2053Z6Z9Z12Z15Z1123Z6Zg3p + CoA | chloroplast | - | - | -
12DGR2053Z6Z9Z12Z15Z1123Z6Z_PHOSPHATIDATEPHOSPHATASE1 | 12dgr2053Z6Z9Z12Z15Z1123Z6Zg3p + H2O => 12dgr2053Z6Z9Z12Z15Z1123Z6Z + Phosphate | chloroplast | - | - | -
TG2053Z6Z9Z12Z15Z1123Z6Z2219Z | 12dgr2053Z6Z9Z12Z15Z1123Z6Z + acoa2219Z + 4 H+ => CoA + Triacylglycerol (20:5(3Z6Z9Z12Z15Z)/11:2(3Z6Z)/22:1(9Z)) | chloroplast | - | - | -
TG2053Z6Z9Z12Z15Z1123Z6Z2319Z | 12dgr2053Z6Z9Z12Z15Z1123Z6Z + acoa2319Z + 4 H+ => CoA + Triacylglycerol (20:5(3Z6Z9Z12Z15Z)/11:2(3Z6Z)/23:1(9Z)) | chloroplast | - | - | -
12DGR2056Z9Z12Z15Z18Z210G3P_ACYLTRANSFERASE1 | 1eicosatetra(3Z6Z9Z12Z15Z)g3p + henecoa => 12dgr2056Z9Z12Z15Z18Z210g3p + CoA | chloroplast | - | - | -
12dgr2056Z9Z12Z15Z18Z210_PHOSPHATIDATEPHOSPHATASE1 | 12dgr2056Z9Z12Z15Z18Z210g3p + H2O => 12dgr2056Z9Z12Z15Z18Z210 + Phosphate | chloroplast | - | - | -
ETHAPT2056Z9Z12Z15Z18Z210h | 12dgr2056Z9Z12Z15Z18Z210 + cdpea => CMP + pe2056Z9Z12Z15Z18Z210 | chloroplast | - | - | -
TG1919Z1123Z6Z2053Z6Z9Z12Z15Z | 12dgr1919Z1123Z6Z + acoa2053Z6Z9Z12Z15Z => CoA + Triacylglycerol (19:1(9Z)/11:2(3Z6Z)/20:5(3Z6Z9Z12Z15Z)) | chloroplast | - | - | -
DESAT2056Z9Z12Z15Z18Z | acoa2046Z9Z12Z15Z + NADH + O2 => acoa2056Z9Z12Z15Z18Z + 2 H2O + NAD+ | chloroplast | - | - | -
12DGR2039Z12Z15Z2056Z9Z12Z15Z18ZG3P_ACYLTRANSFERASE1 | 1eicosatri(9Z12Z15Z)g3p + acoa2056Z9Z12Z15Z18Z => 12dgr2039Z12Z15Z2056Z9Z12Z15Z18Zg3p + CoA | chloroplast | - | - | -
12dgr2039Z12Z15Z2056Z9Z12Z15Z18Z_PHOSPHATIDATEPHOSPHATASE1 | 12dgr2039Z12Z15Z2056Z9Z12Z15Z18Zg3p + H2O => 12dgr2039Z12Z15Z2056Z9Z12Z15Z18Z + Phosphate | chloroplast | - | - | -
ETHAPT2039Z12Z15Z2056Z9Z12Z15Z18Zh | 12dgr2039Z12Z15Z2056Z9Z12Z15Z18Z + cdpea => CMP + pe2039Z12Z15Z2056Z9Z12Z15Z18Z | chloroplast | - | - | -
DESATAC2046Z9Z12Z15Z[h] | ac2036Z9Z12Z + 2 Reduced ferredoxin + 2 H+ + O2 => ac2046Z9Z12Z15Z + 2 Oxidized ferredoxin + 2 H2O | chloroplast | - | - | -
AC2046Z9Z12Z15Z_OXIDATION | ac2046Z9Z12Z15Z + ATP + CoA => acoa2046Z9Z12Z15Z + AMP + Diphosphate | chloroplast | - | - | -
AC2046Z9Z12Z15Z_TrH | ac2046Z9Z12Z15Z [cytosol] <=> ac2046Z9Z12Z15Z [chloroplast] | several | - | - | -
DESATAC2053Z6Z9Z12Z15Z[h] | ac2046Z9Z12Z15Z + 2 Reduced ferredoxin + 2 H+ + O2 => ac2053Z6Z9Z12Z15Z + 2 Oxidized ferredoxin + 2 H2O | chloroplast | - | - | -
AC2053Z6Z9Z12Z15Z_OXIDATION | ac2053Z6Z9Z12Z15Z + ATP + CoA => acoa2053Z6Z9Z12Z15Z + AMP + Diphosphate | chloroplast | - | - | -
AC2053Z6Z9Z12Z15Z_TrH | ac2053Z6Z9Z12Z15Z [cytosol] <=> ac2053Z6Z9Z12Z15Z [chloroplast] | several | - | - | -
DESATAC2039Z12Z15Z[h] | ac2026Z9Z + 2 Reduced ferredoxin + 2 H+ + O2 => ac2039Z12Z15Z + 2 Oxidized ferredoxin + 2 H2O | chloroplast | - | - | -
AC2039Z12Z15Z_OXIDATION | ac2039Z12Z15Z + ATP + CoA => acoa2039Z12Z15Z + AMP + Diphosphate | chloroplast | - | - | -
1EICOSATRI(9Z12Z15Z)G3P_ACYLTRANSFERASE1 | acoa2039Z12Z15Z + Glycerol 3-phosphate => 1eicosatri(9Z12Z15Z)g3p + CoA | chloroplast | - | - | -
12DGR2039Z12Z15Z1119ZG3P_ACYLTRANSFERASE1 | 1eicosatri(9Z12Z15Z)g3p + acoa1119Z => 12dgr2039Z12Z15Z1119Zg3p + CoA | chloroplast | - | - | -
12DGR2039Z12Z15Z1119Z_PHOSPHATIDATEPHOSPHATASE1 | 12dgr2039Z12Z15Z1119Zg3p + H2O => 12dgr2039Z12Z15Z1119Z + Phosphate | chloroplast | - | - | -
TG2039Z12Z15Z1119Z2263Z6Z9Z12Z15Z18Z | 12dgr2039Z12Z15Z1119Z + acoa2263Z6Z9Z12Z15Z18Z + 4 H+ => CoA + Triacylglycerol (20:3(9Z12Z15Z)/11:1(9Z)/22:6(3Z6Z9Z12Z15Z18Z)) | chloroplast | - | - | -
12DGR2039Z12Z15Z1123Z6ZG3P_ACYLTRANSFERASE1 | 1eicosatri(9Z12Z15Z)g3p + acoa1123Z6Z => 12dgr2039Z12Z15Z1123Z6Zg3p + CoA | chloroplast | - | - | -
12DGR2039Z12Z15Z1123Z6Z_PHOSPHATIDATEPHOSPHATASE1 | 12dgr2039Z12Z15Z1123Z6Zg3p + H2O => 12dgr2039Z12Z15Z1123Z6Z + Phosphate | chloroplast | - | - | -
TG2039Z12Z15Z1123Z6Z2263Z6Z9Z12Z15Z18Z | 12dgr2039Z12Z15Z1123Z6Z + acoa2263Z6Z9Z12Z15Z18Z + 4 H+ => CoA + Triacylglycerol (20:3(9Z12Z15Z)/11:2(3Z6Z)/22:6(3Z6Z9Z12Z15Z18Z)) | chloroplast | - | - | -
TG2039Z12Z15Z1123Z6Z2319Z | 12dgr2039Z12Z15Z1123Z6Z + acoa2319Z => CoA + Triacylglycerol (20:3(9Z12Z15Z)/11:2(3Z6Z)/23:1(9Z)) + 4 H+ | chloroplast | - | - | -
ACOA2039Z12Z15Z_TrC | acoa2039Z12Z15Z [chloroplast] <=> acoa2039Z12Z15Z [cytosol] | several | - | - | -
12DGR1719Z2039Z12Z15ZG3P_ACYLTRANSFERASE | 1heptdece(9Z)g3p + acoa2039Z12Z15Z => 12dgr1719Z2039Z12Z15Zg3p + CoA | cytosol | - | - | -
12DGR1719Z2039Z12Z15ZG3P_PHOSPHATIDATEPHOSPHATASE | 12dgr1719Z2039Z12Z15Zg3p + H2O => 12dgr1719Z2039Z12Z15Z + Phosphate | cytosol | - | - | -
PCHOL1719Z2039Z12Z15Z_SYN | 12dgr1719Z2039Z12Z15Z + cdpchol => CMP + H+ + pchol1719Z2039Z12Z15Z | cytosol | - | - | -
12DGR1919Z2039Z12Z15ZG3P_ACYLTRANSFERASE1 | 1nonadece(9Z)g3p + acoa2039Z12Z15Z => 12dgr1919Z2039Z12Z15Zg3p + CoA | chloroplast | - | - | -
12dgr1919Z2039Z12Z15Z_PHOSPHATIDATEPHOSPHATASE1 | 12dgr1919Z2039Z12Z15Zg3p + H2O => 12dgr1919Z2039Z12Z15Z + Phosphate | chloroplast | - | - | -
ETHAPT1919Z2039Z12Z15Zh | 12dgr1919Z2039Z12Z15Z + cdpea => CMP + pe1919Z2039Z12Z15Z | chloroplast | - | - | -
AC2039Z12Z15Z_TrH | ac2039Z12Z15Z [cytosol] <=> ac2039Z12Z15Z [chloroplast] | several | - | - | -
DESATAC2019Z[h] | arach + 2 Reduced ferredoxin + 2 H+ + O2 => ac2019Z + 2 Oxidized ferredoxin + 2 H2O | chloroplast | - | - | -
AC2019Z_OXIDATION | ac2019Z + ATP + CoA => acoa2019Z + AMP + Diphosphate | chloroplast | - | - | -
ACOA2019Z_TrC | acoa2019Z [chloroplast] <=> acoa2019Z [cytosol] | several | - | - | -
1EICOSA(9Z)G3P_ACYLTRANSFERASE | acoa2019Z + Glycerol 3-phosphate => 1eicosa(9Z)g3p + CoA | cytosol | - | - | -
12DGR2019Z130G3P_ACYLTRANSFERASE | 1eicosa(9Z)g3p + tridccoa => 12dgr2019Z130g3p + CoA | cytosol | - | - | -
12DGR2019Z130G3P_PHOSPHATIDATEPHOSPHATASE | 12dgr2019Z130g3p + H2O => 12dgr2019Z130 + Phosphate | cytosol | - | - | -
PCHOL2019Z130_SYN | 12dgr2019Z130 + cdpchol => CMP + H+ + pchol2019Z130 | cytosol | - | - | -
DESAT2026Z9Z | acoa2019Z + NADH + O2 => acoa2026Z9Z + 2 H2O + NAD+ | chloroplast | - | - | -
DESAT2036Z9Z12Z | acoa2026Z9Z + NADH + O2 => acoa2036Z9Z12Z + 2 H2O + NAD+ | chloroplast | - | - | -
AC2019Z_TrH | ac2019Z [cytosol] <=> ac2019Z [chloroplast] | several | - | - | -
DESATAC2029Z12Z[h] | ac2019Z + 2 Reduced ferredoxin + 2 H+ + O2 => ac2029Z12Z + 2 Oxidized ferredoxin + 2 H2O | chloroplast | - | - | -
AC2019Z12Z_TrH | ac2029Z12Z [cytosol] <=> ac2029Z12Z [chloroplast] | several | - | - | -
AC2029Z12Z_OXIDATION | ac2029Z12Z + ATP + CoA => acoa2029Z12Z + AMP + Diphosphate | chloroplast | - | - | -
12DGR402029Z12ZG3P_ACYLTRANSFERASE1 | 1butag3p + acoa2029Z12Z => 12dgr402029Z12Zg3p + CoA | chloroplast | - | - | -
12DGR402029Z12Z_PHOSPHATIDATEPHOSPHATASE1 | 12dgr402029Z12Zg3p + H2O => 12dgr402029Z12Z + Phosphate | chloroplast | - | - | -
TG402029Z12Z220 | 12dgr402029Z12Z + docoscoa + 2 H+ => CoA + Triacylglycerol (4:0/20:29Z12Z/22:0) | chloroplast | - | - | -
ACOA2029Z12Z_TrC | acoa2029Z12Z [chloroplast] <=> acoa2029Z12Z [cytosol] | several | - | - | -
12DGR1802029Z12ZG3P_ACYLTRANSFERASE | 1-octadecanoyl-sn-glycerol 3-phosphate + acoa2029Z12Z => 12dgr1802029Z12Zg3p + CoA | cytosol | - | - | -
12DGR1802029Z12ZG3P_PHOSPHATIDATEPHOSPHATASE | 12dgr1802029Z12Zg3p + H2O => 12dgr1802029Z12Z + Phosphate | cytosol | - | - | -
PCHOL1802029Z12Z_SYN | 12dgr1802029Z12Z + cdpchol => CMP + pchol1802029Z12Z | cytosol | - | - | -
FACOAL200h | arach + ATP + CoA => AMP + arachcoa + Diphosphate | chloroplast | - | - | -
12DGR40200G3P_ACYLTRANSFERASE1 | 1butag3p + arachcoa => 12dgr40200g3p + CoA | chloroplast | - | - | -
12DGR40200_PHOSPHATIDATEPHOSPHATASE1 | 12dgr40200g3p + H2O => 12dgr40200 + Phosphate | chloroplast | - | - | -
TG402002119Z | 12dgr40200 + acoa2119Z + 2 H+ => CoA + Triacylglycerol (4:0/20:0/21:19Z) | chloroplast | - | - | -
1EICOSAG3P_ACYLTRANSFERASE1 | arachcoa + Glycerol 3-phosphate => 1eicosag3p + CoA | chloroplast | - | - | -
12DGR2001123Z6ZG3P_ACYLTRANSFERASE1 | 1eicosag3p + acoa1123Z6Z => 12dgr2001123Z6Zg3p + CoA | chloroplast | - | - | -
12DGR2001123Z6Z_PHOSPHATIDATEPHOSPHATASE1 | 12dgr2001123Z6Zg3p + H2O => 12dgr2001123Z6Z + Phosphate | chloroplast | - | - | -
TG2001123Z6Z1719Z | 12dgr2001123Z6Z + acoa1719Z => CoA + Triacylglycerol (20:0/11:2(3Z6Z)/17:1(9Z)) + 4 H+ | chloroplast | - | - | -
12DGR200200G3P_ACYLTRANSFERASE1 | 1eicosag3p + arachcoa => 12dgr200200g3p + CoA | chloroplast | - | - | -
12dgr200200_PHOSPHATIDATEPHOSPHATASE1 | 12dgr200200g3p + H2O => 12dgr200200 + Phosphate | chloroplast | - | - | -
ETHAPT200200h | 12dgr200200 + cdpea => CMP + pe200200 | chloroplast | - | - | -
ACOA200_TrC | arachcoa [chloroplast] <=> arachcoa [cytosol] | several | - | - | -
1EICOSAG3P_ACYLTRANSFERASE | arachcoa + Glycerol 3-phosphate => 1eicosag3p + CoA | cytosol | - | - | -
12DGR2001426Z9ZG3P_ACYLTRANSFERASE | 1eicosag3p + acoa1426Z9Z => 12dgr2001426Z9Zg3p + CoA | cytosol | - | - | -
12DGR2001426Z9ZG3P_PHOSPHATIDATEPHOSPHATASE | 12dgr2001426Z9Zg3p + H2O => 12dgr2001426Z9Z + Phosphate | cytosol | - | - | -
PCHOL2001426Z9Z_SYN | 12dgr2001426Z9Z + cdpchol => CMP + pchol2001426Z9Z | cytosol | - | - | -
12DGR2001436Z9Z12ZG3P_ACYLTRANSFERASE | 1eicosag3p + acoa1436Z9Z12Z => 12dgr2001436Z9Z12Zg3p + CoA | cytosol | - | - | -
12DGR2001436Z9Z12ZG3P_PHOSPHATIDATEPHOSPHATASE | 12dgr2001436Z9Z12Zg3p + H2O => 12dgr2001436Z9Z12Z + Phosphate | cytosol | - | - | -
PCHOL2001436Z9Z12Z_SYN | 12dgr2001436Z9Z12Z + cdpchol => CMP + pchol2001436Z9Z12Z | cytosol | - | - | -
DESAT2019Zc | arachcoa + NADH + O2 => acoa2019Z + 2 H2O + NAD+ | cytosol | - | - | -
DESAT2019Z | arachcoa + NADH + O2 => acoa2019Z + 2 H2O + NAD+ | chloroplast | - | - | -
FACOAL220_ACP | arachACP [chloroplast] + 4 H+ [chloroplast] + Malonyl-[acyl-carrier protein] [chloroplast] => acyl carrier protein [chloroplast] + CO2 [chloroplast] + docosaACP [chloroplast] + H2O [cytosol] | several | - | - | -
FA220ACPHi | docosaACP + H2O => acyl carrier protein + docosac | chloroplast | - | - | -
DESATAC2213Z[h] | docosac + 2 Reduced ferredoxin + 2 H+ + O2 => ac2213Z + 2 Oxidized ferredoxin + 2 H2O | chloroplast | - | - | -
DESATAC2223Z6Z[h] | ac2213Z + 2 Reduced ferredoxin + 2 H+ + O2 => ac2223Z6Z + 2 Oxidized ferredoxin + 2 H2O | chloroplast | - | - | -
DESATAC2233Z6Z9Z[h] | ac2223Z6Z + 2 Reduced ferredoxin + 2 H+ + O2 => ac2233Z6Z9Z + 2 Oxidized ferredoxin + 2 H2O | chloroplast | - | - | -
DESATAC2243Z6Z9Z12Z[h] | ac2233Z6Z9Z + 2 Reduced ferredoxin + 2 H+ + O2 => ac2243Z6Z9Z12Z + 2 Oxidized ferredoxin + 2 H2O | chloroplast | - | - | -
DESATAC2253Z6Z9Z12Z15Z[h] | ac2243Z6Z9Z12Z + 2 Reduced ferredoxin + 2 H+ + O2 => ac2253Z6Z9Z12Z15Z + 2 Oxidized ferredoxin + 2 H2O | chloroplast | - | - | -
DESATAC2263Z6Z9Z12Z15Z18Z[h] | ac2253Z6Z9Z12Z15Z + 2 Reduced ferredoxin + 2 H+ + O2 => ac2263Z6Z9Z12Z15Z18Z + 2 Oxidized ferredoxin + 2 H2O | chloroplast | - | - | -
AC2263Z6Z9Z12Z15Z18Z_OXIDATION | ac2263Z6Z9Z12Z15Z18Z + ATP + CoA => acoa2263Z6Z9Z12Z15Z18Z + AMP + Diphosphate | chloroplast | - | - | -
TG1901123Z6Z2263Z6Z9Z12Z15Z18Z | 12dgr1901123Z6Z + acoa2263Z6Z9Z12Z15Z18Z => CoA + Triacylglycerol (19:0/11:2(3Z6Z)/22:6(3Z6Z9Z12Z15Z18Z) | chloroplast | - | - | -
DESATAC2256Z9Z12Z15Z18Z[h] | ac2243Z6Z9Z12Z + 2 Reduced ferredoxin + 2 H+ + O2 => ac2256Z9Z12Z15Z18Z + 2 Oxidized ferredoxin + 2 H2O | chloroplast | - | - | -
AC2256Z9Z12Z15Z18Z_OXIDATION | ac2256Z9Z12Z15Z18Z + ATP + CoA => acoa2256Z9Z12Z15Z18Z + AMP + Diphosphate | chloroplast | - | - | -
12DGR402256Z9Z12Z15Z18ZG3P_ACYLTRANSFERASE1 | 1butag3p + acoa2256Z9Z12Z15Z18Z + 2 H+ => 12dgr402256Z9Z12Z15Z18Zg3p + CoA | chloroplast | - | - | -
12DGR402256Z9Z12Z15Z18Z_PHOSPHATIDATEPHOSPHATASE1 | 12dgr402256Z9Z12Z15Z18Zg3p + H2O => 12dgr402256Z9Z12Z15Z18Z + Phosphate | chloroplast | - | - | -
TG402256Z9Z12Z15Z18Z2419Z | 12dgr402256Z9Z12Z15Z18Z + acoa2419Z => CoA + Triacylglycerol (4:0/22:56Z9Z12Z15Z18Z/24:19Z) | chloroplast | - | - | -
1DOCOSAPENTA(6Z9Z12Z15Z18Z)G3P_ACYLTRANSFERASE1 | acoa2256Z9Z12Z15Z18Z + Glycerol 3-phosphate => 1docosapenta(6Z9Z12Z15Z18Z)g3p + CoA | chloroplast | - | - | -
12DGR2256Z9Z12Z15Z18Z1123Z6ZG3P_ACYLTRANSFERASE1 | 1docosapenta(6Z9Z12Z15Z18Z)g3p + acoa1123Z6Z => 12dgr2256Z9Z12Z15Z18Z1123Z6Zg3p + CoA | chloroplast | - | - | -
12DGR2256Z9Z12Z15Z18Z1123Z6Z_PHOSPHATIDATEPHOSPHATASE1 | 12dgr2256Z9Z12Z15Z18Z1123Z6Zg3p + H2O => 12dgr2256Z9Z12Z15Z18Z1123Z6Z + Phosphate | chloroplast | - | - | -
TG2256Z9Z12Z15Z18Z1123Z6Z2119Z | 12dgr2256Z9Z12Z15Z18Z1123Z6Z + acoa2119Z + 4 H+ => CoA + Triacylglycerol (22:5(6Z9Z12Z15Z18Z)/11:2(3Z6Z)/21:1(9Z)) | chloroplast | - | - | -
12DGR1502256Z9Z12Z15Z18ZG3P_ACYLTRANSFERASE1 | 1pentadecag3p + acoa2256Z9Z12Z15Z18Z => 12dgr1502256Z9Z12Z15Z18Zg3p + CoA | chloroplast | - | - | -
12dgr1502256Z9Z12Z15Z18Z_PHOSPHATIDATEPHOSPHATASE1 | 12dgr1502256Z9Z12Z15Z18Zg3p + H2O => 12dgr1502256Z9Z12Z15Z18Z + Phosphate | chloroplast | - | - | -
ETHAPT1502256Z9Z12Z15Z18Zh | 12dgr1502256Z9Z12Z15Z18Z + cdpea => CMP + pe1502256Z9Z12Z15Z18Z | chloroplast | - | - | -
12DGR1702256Z9Z12Z15Z18ZG3P_ACYLTRANSFERASE1 | 1heptdecag3p + acoa2256Z9Z12Z15Z18Z => 12dgr1702256Z9Z12Z15Z18Zg3p + CoA | chloroplast | - | - | -
12dgr1702256Z9Z12Z15Z18Z_PHOSPHATIDATEPHOSPHATASE1 | 12dgr1702256Z9Z12Z15Z18Zg3p + H2O => 12dgr1702256Z9Z12Z15Z18Z + Phosphate | chloroplast | - | - | -
ETHAPT1702256Z9Z12Z15Z18Zh | 12dgr1702256Z9Z12Z15Z18Z + cdpea => CMP + pe1702256Z9Z12Z15Z18Z | chloroplast | - | - | -
TG1601602256Z9Z12Z15Z18Z | 12dgr160160 + acoa2256Z9Z12Z15Z18Z + 10 H+ => CoA + Triacylglycerol (16:0/16:0/22:5(6Z,9Z,12Z,15Z,18Z)) | chloroplast | - | - | -
DESATAC2216Z[h] | docosac + 2 Reduced ferredoxin + 2 H+ + O2 => ac2216Z + 2 Oxidized ferredoxin + 2 H2O | chloroplast | - | - | -
DESATAC2226Z9Z[h] | ac2216Z + 2 Reduced ferredoxin + 2 H+ + O2 => ac2226Z9Z + 2 Oxidized ferredoxin + 2 H2O | chloroplast | - | - | -
AC2226Z9Z_OXIDATION | ac2226Z9Z + ATP + CoA => acoa2226Z9Z + AMP + Diphosphate | chloroplast | - | - | -
ACOA2226Z9Z_TrC | acoa2226Z9Z [chloroplast] <=> acoa2226Z9Z [cytosol] | several | - | - | -
1DOCOSADI(6Z9Z)G3P_ACYLTRANSFERASE | acoa2226Z9Z + Glycerol 3-phosphate => 1docosadi(6Z9Z)g3p + CoA | cytosol | - | - | -
12DGR2226Z9Z1433Z6Z9ZG3P_ACYLTRANSFERASE | 1docosadi(6Z9Z)g3p + acoa1433Z6Z9Z => 12dgr2226Z9Z1433Z6Z9Zg3p + CoA | cytosol | - | - | -
12DGR2226Z9Z1433Z6Z9ZG3P_PHOSPHATIDATEPHOSPHATASE | 12dgr2226Z9Z1433Z6Z9Zg3p + H2O => 12dgr2226Z9Z1433Z6Z9Z + Phosphate | cytosol | - | - | -
PCHOL2226Z9Z1433Z6Z9Z_SYN | 12dgr2226Z9Z1433Z6Z9Z + cdpchol => CMP + pchol2226Z9Z1433Z6Z9Z | cytosol | - | - | -
AC2226Z9Z_TrH | ac2226Z9Z [cytosol] <=> ac2226Z9Z [chloroplast] | several | - | - | -
DESATAC2236Z9Z12Z[h] | ac2226Z9Z + 2 Reduced ferredoxin + 2 H+ + O2 => ac2236Z9Z12Z + 2 Oxidized ferredoxin + 2 H2O | chloroplast | - | - | -
AC2236Z9Z12Z_OXIDATION | ac2236Z9Z12Z + ATP + CoA => acoa2236Z9Z12Z + AMP + Diphosphate | chloroplast | - | - | -
1DOCOSATRI(6Z9Z12Z)G3P_ACYLTRANSFERASE1 | acoa2236Z9Z12Z + Glycerol 3-phosphate => 1docosatri(6Z9Z12Z)g3p + CoA | chloroplast | - | - | -
12DGR2236Z9Z12Z1123Z6ZG3P_ACYLTRANSFERASE1 | 1docosatri(6Z9Z12Z)g3p + acoa1123Z6Z => 12dgr2236Z9Z12Z1123Z6Zg3p + CoA | chloroplast | - | - | -
12DGR2236Z9Z12Z1123Z6Z_PHOSPHATIDATEPHOSPHATASE1 | 12dgr2236Z9Z12Z1123Z6Zg3p + H2O => 12dgr2236Z9Z12Z1123Z6Z + Phosphate | chloroplast | - | - | -
TG2236Z9Z12Z1123Z6Z2119Z | 12dgr2236Z9Z12Z1123Z6Z + acoa2119Z => CoA + Triacylglycerol (22:3(6Z9Z12Z)/11:2(3Z6Z)/21:1(9Z)) | chloroplast | - | - | -
DESATAC2246Z9Z12Z15Z[h] | ac2236Z9Z12Z + 2 Reduced ferredoxin + 2 H+ + O2 => ac2246Z9Z12Z15Z + 2 Oxidized ferredoxin + 2 H2O | chloroplast | - | - | -
AC2246Z9Z12Z15Z_OXIDATION1 | ac2246Z9Z12Z15Z + ATP + CoA => acoa2246Z9Z12Z15Z + AMP + Diphosphate | chloroplast | - | - | -
AGPAT1619Z2246Z9Z12Z15Z[h] | 1hdece(9Z)g3p + acoa2246Z9Z12Z15Z => CoA + pa1619Z2246Z9Z12Z15Z | chloroplast | - | - | -
CDPDAGS1619Z2246Z9Z12Z15Z | CTP + pa1619Z2246Z9Z12Z15Z => cdp12dgr1619Z2246Z9Z12Z15Z + Diphosphate | chloroplast | - | - | -
CDIPT1619Z2246Z9Z12Z15Zh | cdp12dgr1619Z2246Z9Z12Z15Z + myo-Inositol => CMP + pail1619Z2246Z9Z12Z15Z | chloroplast | - | - | -
TG1801433Z6Z9Z2246Z9Z12Z15Z | 12dgr1801433Z6Z9Z + acoa2246Z9Z12Z15Z => CoA + Triacylglycerol (18:0/14:3(3Z6Z9Z)/22:4(6Z9Z12Z15Z)) | chloroplast | - | - | -
DESATAC2219Z[h] | docosac + 2 Reduced ferredoxin + 2 H+ + O2 => ac2219Z + 2 Oxidized ferredoxin + 2 H2O | chloroplast | - | - | -
AC2219Z_OXIDATION | ac2219Z + ATP + CoA => acoa2219Z + AMP + Diphosphate | chloroplast | - | - | -
12DGR402219ZG3P_ACYLTRANSFERASE1 | 1butag3p + acoa2219Z + 2 H+ => 12dgr402219Zg3p + CoA | chloroplast | - | - | -
12DGR402219Z_PHOSPHATIDATEPHOSPHATASE1 | 12dgr402219Zg3p + H2O => 12dgr402219Z + Phosphate | chloroplast | - | - | -
TG402219Z2319Z | 12dgr402219Z + acoa2319Z => CoA + Triacylglycerol (4:0/22:19Z/23:19Z) | chloroplast | - | - | -
1DOCOS(9Z)G3P_ACYLTRANSFERASE1 | acoa2219Z + Glycerol 3-phosphate => 1docos(9Z)g3p + CoA | chloroplast | - | - | -
acoa2219Z(2O)_TR | acoa2219Z [chloroplast] <=> acoa2219Z(2O) [endoplasmic reticulum] | several | - | - | -
DHCER2219Z_1819Z2O | acoa2219Z(2O) + Sphinganine => CoA + dhcrm2219Z1819Z(2O) + H+ | endoplasmic reticulum | - | - | -
CER2219Z_1819Z2O_SYN | dhcrm2219Z1819Z(2O) + 2 H+ + NADPH + O2 => crm2219Z1819Z(2O) + 2 H2O + NADP+ | endoplasmic reticulum | - | - | -
CRM2219Z1819Z(2O)_Tr | crm2219Z1819Z(2O) [endoplasmic reticulum] <=> crm2219Z1819Z(2O) [Golgi apparatus] | several | - | - | -
GLUCRM2219Z_1819Z2O | crm2219Z1819Z(2O) + UDP-glucose => glucrm2219Z1819Z(2O) + UDP | endoplasmic reticulum | - | - | -
GLUCRM2219Z_1819Z2OCEREBROSIDASE | glucrm2219Z1819Z(2O) + H2O <=> crm2219Z1819Z(2O) + glc-A | endoplasmic reticulum | - | - | -
glc-A_Transport | alpha-D-glucose [cytosol] <=> glc-A [endoplasmic reticulum] | several | - | - | -
GLUCRM160_160CEREBROSIDASE | glucrm160160 + H2O <=> crm160160 + glc-A | endoplasmic reticulum | - | - | -
GLUCRM160_160 | crm160160 + UDP-glucose => glucrm160160 + UDP | endoplasmic reticulum | - | - | -
GLUCRM160_180CEREBROSIDASE | glucrm160180 + H2O <=> crm160180 + glc-A | endoplasmic reticulum | - | - | -
GLUCRM160_180 | crm160180 + UDP-glucose => glucrm160180 + UDP | endoplasmic reticulum | - | - | -
GLUCRM170_250OCEREBROSIDASE | glucrm170250(O) + H2O <=> crm170250(O) + glc-A | endoplasmic reticulum | - | - | -
CRM170250(O)_Tr | crm170250(O) [endoplasmic reticulum] <=> crm170250(O) [Golgi apparatus] | several | - | - | -
GLUCRM170_250O | crm170250(O) + UDP-glucose => glucrm170250(O) + UDP | endoplasmic reticulum | - | - | -
GLUCRM180_240CEREBROSIDASE | glucrm180240 + H2O <=> crm180240 + glc-A | endoplasmic reticulum | - | - | -
GLUCRM180_240 | crm180240 + UDP-glucose => glucrm180240 + UDP | endoplasmic reticulum | - | - | -
GLUCRM180_260OCEREBROSIDASE | glucrm180260(O) + H2O <=> crm180260(O) + glc-A | endoplasmic reticulum | - | - | -
CRM180260(O)_Tr | crm180260(O) [endoplasmic reticulum] <=> crm180260(O) [Golgi apparatus] | several | - | - | -
GLUCRM180_260O | crm180260(O) + UDP-glucose => glucrm180260(O) + UDP | endoplasmic reticulum | - | - | -
GLUCRM180_260CEREBROSIDASE | glucrm180260 + H2O <=> crm180260 + glc-A | endoplasmic reticulum | - | - | -
GLUCRM180_260 | crm180260 + UDP-glucose => glucrm180260 + UDP | endoplasmic reticulum | - | - | -
GLUCRM200_160CEREBROSIDASE | glucrm200160 + H2O <=> crm200160 + glc-A | endoplasmic reticulum | - | - | -
GLUCRM200_160 | crm200160 + UDP-glucose => glucrm200160 + UDP | endoplasmic reticulum | - | - | -
GLUCRM200_220OCEREBROSIDASE | glucrm200220(O) + H2O <=> crm200220(O) + glc-A | endoplasmic reticulum | - | - | -
CRM200220(O)_Tr | crm200220(O) [endoplasmic reticulum] <=> crm200220(O) [Golgi apparatus] | several | - | - | -
GLUCRM200_220O | crm200220(O) + UDP-glucose => glucrm200220(O) + UDP | endoplasmic reticulum | - | - | -
DESAT2229Z12Z | acoa2219Z + NADH + O2 => acoa2229Z12Z + 2 H2O + NAD+ | chloroplast | - | - | -
ACOA2229Z12Z_TrC | acoa2229Z12Z [chloroplast] <=> acoa2229Z12Z [cytosol] | several | - | - | -
12DGR1102229Z12ZG3P_ACYLTRANSFERASE | 1undecag3p + acoa2229Z12Z => 12dgr1102229Z12Zg3p + CoA | cytosol | - | - | -
12DGR1102229Z12ZG3P_PHOSPHATIDATEPHOSPHATASE | 12dgr1102229Z12Zg3p + H2O => 12dgr1102229Z12Z + Phosphate | cytosol | - | - | -
PCHOL1102229Z12Z_SYN | 12dgr1102229Z12Z + cdpchol => CMP + pchol1102229Z12Z | cytosol | - | - | -
1DOCOSADI(9Z12Z)G3P_ACYLTRANSFERASE | acoa2229Z12Z + Glycerol 3-phosphate => 1docosadi(9Z12Z)g3p + CoA | cytosol | - | - | -
12DGR2229Z12Z1433Z6Z9ZG3P_ACYLTRANSFERASE | 1docosadi(9Z12Z)g3p + acoa1433Z6Z9Z => 12dgr2229Z12Z1433Z6Z9Zg3p + CoA | cytosol | - | - | -
12DGR2229Z12Z1433Z6Z9ZG3P_PHOSPHATIDATEPHOSPHATASE | 12dgr2229Z12Z1433Z6Z9Zg3p + H2O => 12dgr2229Z12Z1433Z6Z9Z + Phosphate | cytosol | - | - | -
PCHOL2229Z12Z1433Z6Z9Z_SYN | 12dgr2229Z12Z1433Z6Z9Z + cdpchol => CMP + pchol2229Z12Z1433Z6Z9Z | cytosol | - | - | -
DESAT2239Z12Z15Zc | acoa2229Z12Z + NADH + O2 => acoa2239Z12Z15Z + 2 H2O + NAD+ | cytosol | - | - | -
DESAT2239Z12Z15Z | acoa2229Z12Z + NADH + O2 => acoa2239Z12Z15Z + 2 H2O + NAD+ | chloroplast | - | - | -
1DOCOSATRI(9Z12Z15Z)G3P_ACYLTRANSFERASE1 | acoa2239Z12Z15Z + Glycerol 3-phosphate => 1docosatri(9Z12Z15Z)g3p + CoA | chloroplast | - | - | -
DESAT2249Z12Z15Z18Z | acoa2239Z12Z15Z + NADH + O2 => acoa2249Z12Z15Z18Z + 2 H2O + NAD+ | chloroplast | - | - | -
DESATAC2229Z12Z[h] | ac2219Z + 2 Reduced ferredoxin + 2 H+ + O2 => ac2229Z12Z + 2 Oxidized ferredoxin + 2 H2O | chloroplast | - | - | -
AC2229Z12Z_OXIDATION | ac2229Z12Z + ATP + CoA => acoa2229Z12Z + AMP + Diphosphate | chloroplast | - | - | -
AC2229Z12Z_TrH | ac2229Z12Z [cytosol] <=> ac2229Z12Z [chloroplast] | several | - | - | -
DESATAC2239Z12Z15Z[h] | ac2229Z12Z + 2 Reduced ferredoxin + 2 H+ + O2 => ac2239Z12Z15Z + 2 Oxidized ferredoxin + 2 H2O | chloroplast | - | - | -
AC2239Z12Z15Z_OXIDATION | ac2239Z12Z15Z + ATP + CoA => acoa2239Z12Z15Z + AMP + Diphosphate | chloroplast | - | - | -
FACOAL220h | ATP + CoA + docosac => AMP + docoscoa + Diphosphate | chloroplast | - | - | -
1DOCOSG3P_ACYLTRANSFERASE1 | docoscoa + Glycerol 3-phosphate => 1docosg3p + CoA | chloroplast | - | - | -
AGPAT100220[h] | 1decag3p + docoscoa => CoA + pa100220 | chloroplast | - | - | -
CDPDAGS100220 | CTP + pa100220 => cdp12dgr100220 + Diphosphate | chloroplast | - | - | -
CLPN100220100220_SYN | cdp12dgr100220 + pg100220 => clpn100220100220 + CMP | chloroplast | - | - | -
CLPN100220100220HYDROLASE | clpn100220100220 + H2O => pa100220 + pg100220 | chloroplast | - | - | -
PGPS100220H | cdp12dgr100220 + Glycerol 3-phosphate => CMP + pgp100220 | chloroplast | - | - | -
PGPP100220H | H2O + pgp100220 => pg100220 + Phosphate | chloroplast | - | - | -
docoscoa_TRANSFERASE1 | docoscoa [chloroplast] <=> docoscoa [cytosol] | several | - | - | -
docoscoa(O)_TR | docoscoa [chloroplast] <=> docoscoa(O) [endoplasmic reticulum] | several | - | - | -
DHCER200_220O | docoscoa(O) + Sphinganine => CoA + dhcrm200220(O) + H+ | endoplasmic reticulum | - | - | -
CER200_220O_SYN | dhcrm200220(O) + 6 H+ + NADPH + O2 => crm200220(O) + 2 H2O + NADP+ | endoplasmic reticulum | - | - | -
TG1619Z1123Z6Z220 | 12dgr1619Z1123Z6Z + docoscoa => CoA + Triacylglycerol (16:1(9Z)/11:2(3Z6Z)/22:0)) | chloroplast | - | - | -
DESAT2219Z | docoscoa + NADH + O2 => acoa2219Z + 2 H2O + NAD+ | chloroplast | - | - | -
FACOAL240_ACP | docosaACP [chloroplast] + 4 H+ [chloroplast] + Malonyl-[acyl-carrier protein] [chloroplast] => acyl carrier protein [chloroplast] + CO2 [chloroplast] + H2O [cytosol] + ttcosaACP [chloroplast] | several | - | - | -
FA240ACPHi | H2O + ttcosaACP => acyl carrier protein + Lignoceric acid | chloroplast | - | - | -
AC240_TrH | Lignoceric acid [cytosol] <=> Lignoceric acid [chloroplast] | several | - | - | -
DESATAC2419Z[h] | 2 Reduced ferredoxin + 2 H+ + Lignoceric acid + O2 => ac2419Z + 2 Oxidized ferredoxin + 2 H2O | chloroplast | - | - | -
AC2419Z_OXIDATION | ac2419Z + ATP + CoA => acoa2419Z + AMP + Diphosphate | chloroplast | - | - | -
12DGR402419ZG3P_ACYLTRANSFERASE1 | 1butag3p + acoa2419Z => 12dgr402419Zg3p + CoA | chloroplast | - | - | -
12DGR402419Z_PHOSPHATIDATEPHOSPHATASE1 | 12dgr402419Zg3p + H2O => 12dgr402419Z + Phosphate | chloroplast | - | - | -
TG402419Z2419Z | 12dgr402419Z + acoa2419Z + 2 H+ => CoA + Triacylglycerol (4:0/24:19Z/24:19Z) | chloroplast | - | - | -
1TETRACOSA(9Z)G3P_ACYLTRANSFERASE1 | acoa2419Z + Glycerol 3-phosphate => 1tetracosa(9Z)g3p + CoA | chloroplast | - | - | -
12DGR2419Z1126Z9ZG3P_ACYLTRANSFERASE1 | 1tetracosa(9Z)g3p + acoa1126Z9Z => 12dgr2419Z1126Z9Zg3p + CoA | chloroplast | - | - | -
12dgr2419Z1126Z9Z_PHOSPHATIDATEPHOSPHATASE1 | 12dgr2419Z1126Z9Zg3p + H2O => 12dgr2419Z1126Z9Z + Phosphate | chloroplast | - | - | -
ETHAPT2419Z1126Z9Zh | 12dgr2419Z1126Z9Z + cdpea => CMP + pe2419Z1126Z9Z | chloroplast | - | - | -
AGPAT1002419Z[h] | 1decag3p + acoa2419Z => CoA + pa1002419Z | chloroplast | - | - | -
CDPDAGS1002419Z | CTP + pa1002419Z => cdp12dgr1002419Z + Diphosphate | chloroplast | - | - | -
CLPN1002419Z1002419Z_SYN | cdp12dgr1002419Z + pg1002419Z => clpn1002419Z1002419Z + CMP | chloroplast | - | - | -
CLPN1002419Z1002419ZHYDROLASE | clpn1002419Z1002419Z + H2O => pa1002419Z + pg1002419Z | chloroplast | - | - | -
PGPS1002419ZH | cdp12dgr1002419Z + Glycerol 3-phosphate => CMP + pgp1002419Z | chloroplast | - | - | -